Pathway: Carotenoid biosynthesis - Psychrobacillus sp. INOP01
KEGG pathway psyb00906
Organism: Psychrobacillus sp. INOP01 (Prokaryotes > Bacteria > Bacilli > Psychrobacillus)
The steps and any description are KEGG's general ones. This genome's genes are matched to them by orthology.
Class: Metabolism > Metabolism of terpenoids and polyketides

## Reactions
* 4,4'-Diaponeurosporen-4-al => 4,4'-Diaponeurosporenic acid. 4,4'-Diaponeurosporen-4-al + Reduced acceptor + Oxygen <=> 4,4'-Diaponeurosporenic acid + Acceptor + H2O (R09728, EC 1.2.99.-). Catalysed by 4,4'-diapolycopenoate synthase / 4,4'-diaponeurosporenal dehydrogenase: KD050_16600.
* 4,4'-Diapolycopenedial => 4,4'-Diapolycopene-4,4'-dioate. 4,4'-Diapolycopenedial + 2 H2O + 2 Acceptor <=> 4,4'-Diapolycopene-4,4'-dioate + 2 Reduced acceptor (R11914, EC 1.2.99.10). Catalysed by 4,4'-diapolycopenoate synthase / 4,4'-diaponeurosporenal dehydrogenase: KD050_16600.
